KBase model GCF_900093775.1: Taurine and hypotaurine metabolism
Organism: Bacillus glycinifermentans
3 reactions and 3 genes.
The model file names no subsystems; reactions are grouped by the subsystem or pathway that their identifiers have in BiGG, VMH, KEGG or MetaCyc, so a group may be only a fragment of its pathway.

1. ATP:acetate phosphotransferase (rxn00225_c0), EC 2.7.2.1, 2.7.2.15
   ATP + Acetate ⇌ ADP + Acetylphosphate  (cytosol)
   Genes: BGLY_RS17165

2. acetyl-CoA:phosphate acetyltransferase (rxn00173_c0), EC 2.3.1.8
   Phosphate + Acetyl-CoA ⇌ CoA + Acetylphosphate  (cytosol)
   Genes: BGLY_RS21840

3. Taurine, 2-oxoglutarate:O2 oxidoreductase (sulfite-forming) (rxn03630_c0), EC 1.14.11.17
   O2 + 2-Oxoglutarate + Taurine → CO2 + Succinate + Sulfite + Aminoacetaldehyde  (cytosol)
   Genes: BGLY_RS15540